AGORA 1.03 Helicobacter pylori 26695: Fructose and mannose metabolism
Organism: Helicobacter pylori 26695
5 reactions and 4 genes.

reaction | equation | compartment | EC | gene rule | PMID
FBA2: D-Fructose 1-Phosphate D-Glyceraldehyde-3-Phosphate-Lyase | D-Fructose 1-phosphate ⇌ Dihydroxyacetone phosphate + D-Glyceraldehyde | cytosol | 4.1.2.13 | 85962.8.peg.186 | -
MAN1PT2: Mannose-1-Phosphate Guanylyltransferase (GDP) | GDP + H+ + D-Mannose 1-phosphate → GDP-alpha-D-mannose(2-) + phosphate | cytosol | 2.7.7.22 | 85962.8.peg.44 | -
GMAND: GDP-D-Mannose Dehydratase | GDP-alpha-D-mannose(2-) → GDP-4-dehydro-6-deoxy-alpha-D-mannose(2-) + H2O | cytosol | 4.2.1.47 | 85962.8.peg.45 | -
PMANM: Phosphomannomutase | D-Mannose 1-phosphate ⇌ D-Mannose 6-phosphate | cytosol | 5.4.2.8 | 85962.8.peg.1334 | -
MAN6PI: Mannose-6-Phosphate Isomerase | D-Mannose 6-phosphate ⇌ D-Fructose 6-phosphate | cytosol | 5.3.1.8 | 85962.8.peg.44 | -

Genes: 85962.8.peg.186, 85962.8.peg.45, 85962.8.peg.44, 85962.8.peg.1334